Beta-alanine metabolism in Escherichia coli DEC9D
Subsystem of AGORA2 Escherichia coli DEC9D, a genome-scale metabolic model of Escherichia coli DEC9D, version 2.01. It holds 8 reactions and 18 genes.

- 4-Aminobutanal + H2O + NAD+ => 4-Aminobutanoate + 2 H+ + NADH in the cytosol. Aminobutyraldehyde Dehydrogenase (EC 1.2.1.-, 1.2.1.19, 1.2.1.3), encoded by (WP_001075711.1 or WP_000115944.1 or WP_001429390.1 or WP_001429211.1) or BD26_RS17150 or (WP_001289165.1 or WP_000799956.1 or BD26_RS05930) or BD26_RS17270.
- 4-Aminobutanal + H2O + NADP+ <=> 4-Aminobutanoate + 2 H+ + NADPH in the cytosol. 4-Aminobutyraldehyde:nad[c]+ oxidoreductase (EC 1.2.1.3), encoded by WP_001429211.1 or WP_000115944.1 or WP_001429390.1 or WP_001075711.1.
- L-aspartate + H+ => beta-alanine + CO2 in the cytosol. Aspartate 1-Decarboxylase (EC 4.1.1.11, 4.1.1.15), encoded by 868178.3.352.peg.
- Anserine + H2O <=> 3-Methylhistidine + beta-alanine in the cytosol. beta-Alanyl-N(pai)-methyl-L-histidine hydrolase, encoded by WP_000444561.1.
- beta-Alanopine + H2O + NAD+ <=> beta-alanine + H+ + NADH + Pyruvate in the cytosol. N-(D-1-carboxyethyl)-beta-alanine:NAD+ oxidoreductase(beta-alanine-forming), encoded by BD26_RS00095 or WP_000624375.1.
- H2O + N-Acetyl-beta-alanine <=> Acetate + beta-alanine in the cytosol. N-Acetyl-beta-alanine amidohydrolase, encoded by WP_001324786.1 or WP_000271153.1 or BD26_RS20955.
- beta-Alanyl-CoA <=> H+ + Ammonium + acryloyl-CoA(4-) in the cytosol. beta-Alanyl-CoA cmmonia-lyase, encoded by BD26_RS02965 or WP_001230069.1.
- beta-Aminopropion aldehyde + H2O + NAD+ => beta-alanine + 2 H+ + NADH in the cytosol. Beta-Aminopropion Aldehyde:NAD+ Oxidoreductase, encoded by (WP_001075711.1 or WP_001429211.1 or WP_000115944.1 or WP_001429390.1) or BD26_RS17270.

Genes: WP_001075711.1, WP_000115944.1, WP_001429390.1, WP_001429211.1, BD26_RS17150, WP_001289165.1, WP_000799956.1, BD26_RS05930, BD26_RS17270, 868178.3.352.peg, BD26_RS02965, WP_001230069.1, WP_000444561.1, BD26_RS00095, WP_000624375.1, WP_001324786.1, WP_000271153.1, BD26_RS20955